One subsystem of AGORA2 Salmonella enterica subsp enterica serovar Typhimurium str STm3, a genome-scale metabolic model of Salmonella enterica subsp enterica serovar Typhimurium str STm3, version 2.01: 29 reactions and 60 genes.

1. alpha-D-mannosyl-3-phosphoglycerate phosphohydrolase
   2-(alpha-D-Mannosyl)-3-phosphoglycerate + H2O <=> H+ + 2(alpha-D-Mannosyl)-D-glycerate + phosphate  (cytosol)
   Genes: WP_000127031.1

2. ATP:erythritol 4-phosphotransferase
   ATP + Erythritol <=> ADP + D-Erythritol 4-phosphate  (cytosol)
   Genes: B573_RS33500 or WP_000136809.1

3. Fructose-2, 6-Bisphosphate 2-Phosphatase, EC 3.1.3.46
   beta-D-fructofuranose 2,6-bisphosphate(4-) + H2O => D-Fructose 6-phosphate + phosphate  (cytosol)
   Genes: B573_RS33590 or B573_RS36750 or B573_RS29890

4. ADP:D-fructose-6-phosphate 1-phosphotransferase
   ADP + D-Fructose 6-phosphate <=> AMP + D-Fructose 1,6-bisphosphate + H+  (cytosol)
   Genes: B573_RS41075 or WP_001520529.1 or B573_RS40615 or WP_000844728.1 or WP_000350272.1

5. mannitol-1-phosphate 5-dehydrogenase, EC 1.1.1.17
   D-Mannitol 1-phosphate + NAD+ <=> D-Fructose 6-phosphate + H+ + NADH  (cytosol)
   Genes: (WP_000645391.1 or B573_RS41590) or (WP_000645391.1 or B573_RS41590)

6. Mannose-6-Phosphate Isomerase, EC 5.3.1.8
   D-Mannose 6-phosphate <=> D-Fructose 6-phosphate  (cytosol)
   Genes: B573_RS33425 or B573_RS39980 or B573_RS45145 or WP_001170627.1 or B573_RS40075

7. sorbitol-6-phosphate dehydrogenase, EC 1.1.1.140
   NAD+ + D-Sorbitol 6-phosphate <=> D-Fructose 6-phosphate + H+ + NADH  (cytosol)
   Genes: B573_RS46750 or B573_RS46750

8. L-fucose isomerase, EC 5.3.1.25
   L-fucose <=> L-fuculose  (cytosol)
   Genes: B573_RS46050 or WP_000724126.1

9. L-fuculokinase, EC 2.7.1.51
   ATP + L-fuculose => ADP + L-Fuculose 1-phosphate + H+  (cytosol)
   Genes: B573_RS46045 or WP_000806780.1

10. L-fuculose 1-phosphate aldolase, EC 4.1.2.17
   L-Fuculose 1-phosphate <=> Dihydroxyacetone phosphate + (S)-lactaldehyde  (cytosol)
   Genes: B573_RS46060 or B573_RS33960

11. D-Fructose 1-Phosphate D-Glyceraldehyde-3-Phosphate-Lyase, EC 4.1.2.13
   D-Fructose 1-phosphate <=> Dihydroxyacetone phosphate + D-Glyceraldehyde  (cytosol)
   Genes: B573_RS34845

12. Rhamnulose-1-phosphate aldolase, EC 4.1.2.19
   L-Rhamnulose 1-phosphate <=> Dihydroxyacetone phosphate + (S)-lactaldehyde  (cytosol)
   Genes: WP_001179685.1 or B573_RS33295

13. Triokinase, EC 2.7.1.28
   ATP + D-Glyceraldehyde => ADP + Glyceraldehyde 3-phosphate + H+  (cytosol)
   Genes: B573_RS46130 or B573_RS35960 or WP_001520562.1 or B573_RS30040 or WP_000706479.1 or WP_000706331.1

14. Fucokinase, EC 2.7.1.52
   ATP + L-fucose => ADP + L-Fucose 1-phosphate + H+  (cytosol)
   Genes: WP_001520582.1 or WP_000091249.1 or B573_RS39505

15. mannose-1-phosphate guanylyltransferase, EC 2.7.7.13
   GTP + H+ + D-Mannose 1-phosphate => GDP-alpha-D-mannose(2-) + Diphosphate  (cytosol)
   Genes: WP_001250067.1 or WP_001250067.1

16. GDP-D-Mannose Dehydratase, EC 4.2.1.47
   GDP-alpha-D-mannose(2-) => GDP-4-dehydro-6-deoxy-alpha-D-mannose(2-) + H2O  (cytosol)
   Genes: B573_RS39960 or WP_000048160.1

17. GDP-L-Fucose Synthase, EC 1.1.1.271
   GDP-4-dehydro-6-deoxy-alpha-D-mannose(2-) + H+ + NADPH => GDP-L-fucose(2-) + NADP+  (cytosol)
   Genes: B573_RS39965

18. Mannose-1-Phosphate Guanylyltransferase (GDP), EC 2.7.7.22
   GDP + H+ + D-Mannose 1-phosphate => GDP-alpha-D-mannose(2-) + phosphate  (cytosol)
   Genes: (B573_RS40075 or B573_RS39980) or (B573_RS40075 or B573_RS39980)

19. Alpha-galactosidase (EC 3.2.1.22)
   H2O + mannotriose (beta-1,4) <=> D-Galactose + Melibiose  (cytosol)
   Genes: B573_RS50195

20. mannitol:NAD+ 1-oxidoreductase
   D-Mannitol + NAD+ <=> H+ + D-Mannose + NADH  (cytosol)
   Genes: WP_000965538.1

21. Hexokinase (D-Mannose:ATP), EC 2.7.1.1, 2.7.1.7
   ATP + D-Mannose => ADP + H+ + D-Mannose 6-phosphate  (cytosol)

22. Phosphomannomutase, EC 5.4.2.8
   D-Mannose 1-phosphate <=> D-Mannose 6-phosphate  (cytosol)
   Genes: B573_RS39985 or WP_001103643.1 or B573_RS40080

23. L-rhamnose isomerase, EC 5.3.1.14
   L-Rhamnose <=> L-Rhamnulose  (cytosol)
   Genes: (B573_RS33300 or WP_000211463.1) or (B573_RS33300 or WP_000211463.1)

24. rhamnulokinase, EC 2.7.1.5
   ATP + L-Rhamnulose => ADP + H+ + L-Rhamnulose 1-phosphate  (cytosol)
   Genes: B573_RS33305 or WP_000143970.1

25. D-Sorbitol Dehydrogenase (D-Fructose Producing), EC 1.1.1.14, 1.1.1.15
   NAD+ + D-glucitol => D-Fructose + H+ + NADH  (cytosol)

26. Hexokinase (D-Fructose:ATP), EC 2.7.1.1, 2.7.1.4
   ATP + D-Fructose => ADP + D-Fructose 6-phosphate + H+  (cytosol)
   Genes: B573_RS33405 or WP_001219277.1

27. Ketohexokinase, EC 2.7.1.3
   ATP + D-Fructose => ADP + D-Fructose 1-phosphate + H+  (cytosol)
   Genes: B573_RS31955

28. xylose isomerase, EC 5.3.1.5
   D-glucose <=> D-Fructose  (cytosol)
   Genes: (WP_001149561.1 or B573_RS41715) or (WP_000790037.1 or B573_RS50570)

29. salicylaldehyde:NAD+ oxidoreductase
   H2O + NAD+ + Salicylaldehyde <=> 2 H+ + NADH + Salicylic acid, o-Hydroxybenzoic acid  (cytosol)
   Genes: WP_000799940.1 or B573_RS42290 or WP_001289141.1

Genes: B573_RS41075, WP_001520529.1, B573_RS40615, WP_000844728.1, WP_000350272.1, WP_000127031.1, B573_RS33500, WP_000136809.1, B573_RS34845, B573_RS33590, B573_RS36750, B573_RS29890, B573_RS46050, WP_000724126.1, B573_RS46045, WP_000806780.1, B573_RS46060, B573_RS33960, WP_001520582.1, WP_000091249.1, B573_RS39505, B573_RS39965, B573_RS39960, WP_000048160.1, B573_RS33405, WP_001219277.1, B573_RS31955, WP_000645391.1, B573_RS41590, WP_001250067.1, B573_RS40075, B573_RS39980, B573_RS33425, B573_RS45145, WP_001170627.1, B573_RS50195, WP_000965538.1, B573_RS39985, WP_001103643.1, B573_RS40080, B573_RS33300, WP_000211463.1, B573_RS33305, WP_000143970.1, WP_001179685.1, B573_RS33295, B573_RS46750, WP_000799940.1, B573_RS42290, WP_001289141.1, B573_RS46130, B573_RS35960, WP_001520562.1, B573_RS30040, WP_000706479.1, WP_000706331.1, WP_001149561.1, B573_RS41715, WP_000790037.1, B573_RS50570

Subsystem: Fructose and mannose metabolism